Vitamin B6 metabolism in Bacteroides salyersiae
Subsystem of 291644.0 (lanl/friendlyNets), a genome-scale metabolic model of Bacteroides salyersiae. It holds 10 reactions and 7 genes.
The model file names no subsystems; reactions are grouped by the subsystem or pathway that their identifiers have in BiGG, VMH, KEGG or MetaCyc, so a group may be only a fragment of its pathway.

1. pyridoxine 5'-phosphate synthase (rxn04070_c0), EC 2.6.99.2
   1-deoxy-D-xylulose5-phosphate + 3-Amino-2-oxopropyl phosphate → Phosphate + Pyridoxine phosphate + 2 H2O + H+  (cytosol)
   Genes: WP_007482112.1

2. Pyridoxine 5-phosphate:oxygen oxidoreductase (deaminating) (rxn00209_c0), EC 1.4.3.5
   O2 + Pyridoxine phosphate → Pyridoxal phosphate + H2O2  (cytosol)
   Genes: pdxH

3. NAD-dependent threonine 4-phosphate dehydrogenase (rxn03951_c0), EC 1.1.1.262
   4-(Phosphonooxy)-threonine + NAD ⇌ 2-Amino-3-oxo-4-phosphonooxybutyrate + NADH + H+  (cytosol)
   Genes: pdxA

4. 4-phospho-D-erythronate:NAD+ 2-oxidoreductase (rxn02939_c0), EC 1.1.1.290
   4-Phosphoerythronate + NAD ⇌ 2-Oxo-3-hydroxy-4-phosphobutanoate + NADH + H+  (cytosol)
   Genes: WP_264380025.1

5. O-Phospho-4-hydroxy-L-threonine:2-oxoglutarate aminotransferase (rxn03445_c0), EC 2.6.1.52
   2-Oxoglutarate + 4-(Phosphonooxy)-threonine ⇌ L-Glutamate + 2-Oxo-3-hydroxy-4-phosphobutanoate  (cytosol)
   Genes: serC

6. ATP:pyridoxal 5'-phosphotransferase (rxn00124_c0), EC 2.7.1.35
   Pyridoxal + ATP → ADP + Pyridoxal phosphate + H+  (cytosol)
   Genes: RB604_RS10100

7. O-Phospho-4-hydroxy-L-threonine phospho-lyase (adding water) (rxn03446_c0), EC 4.2.3.1
   H2O + 4-(Phosphonooxy)-threonine → 4-Hydroxy-L-threonine + Phosphate  (cytosol)
   Genes: WP_215683271.1

8. ATP:pyridoxine 5'-phosphotransferase (rxn01396_c0), EC 2.7.1.-, 2.7.1.35
   Pyridoxol + ATP → ADP + H+ + Pyridoxine phosphate  (cytosol)
   Genes: RB604_RS10100

9. ATP:pyridoxal 5'-phosphotransferase (rxn01807_c0), EC 2.7.1.35
   PM + ATP → ADP + H+ + Pyridoxamine phosphate  (cytosol)
   Genes: RB604_RS10100

10. Pyridoxamine-5'-phosphate:oxygen oxidoreductase (deaminating) (rxn00208_c0), EC 1.4.3.5
   Pyridoxamine phosphate + H2O + O2 → Pyridoxal phosphate + NH3 + H2O2  (cytosol)
   Genes: pdxH